Organism: Pseudomonas aeruginosa PAO1
Source: PAMDB

Proteins:
Glycerol-3-phosphate acyltransferase (plsB, PA3673)

Metabolites:
Coenzyme A; Phosphate; Dihydroxyacetone phosphate; L-Serine; Carbon dioxide; Water; NADP; NADPH; Pyrophosphate; Hydrogen Ion; Cytidine triphosphate; Cytidine monophosphate; PG(16:1(9Z)/18:1(9Z)); Glycerol 3-phosphate; PGP(16:0/16:0); PGP(18:0/18:0); Stearoyl-CoA; Ethanolamine

Pathway: phospholipid biosynthesis CL(16:1(9Z)/18:1(9Z)/19:0cycv8c/19:0cycv8c)